One subsystem of bin36.mdl (vicru93/Community-scale-metabolic-modelling-in-AD), a genome-scale metabolic model of an organism or community that the file does not name: 8 reactions and 27 genes.
The model file names no subsystems; reactions are grouped by the subsystem or pathway that their identifiers have in BiGG, VMH, KEGG or MetaCyc, so a group may be only a fragment of its pathway.

1. arsenate reductase
   2 GSH + H+ + Arsenate <=> H2O + Oxidized glutathione + Arsenite  (cytosol)
   Genes: bin36.fa_assembly.RAST.CDS.205_mRNA and bin36.fa_assembly.RAST.CDS.205

2. nickel transport via ABC system, EC 3.6.3.24
   H2O [cytosol] + ATP [cytosol] + Ni2+ [extracellular space] => ADP [cytosol] + Phosphate [cytosol] + H+ [cytosol] + Ni2+ [cytosol]
   Genes: bin36.fa_assembly.RAST.CDS.667 and bin36.fa_assembly.RAST.CDS.665 and bin36.fa_assembly.RAST.CDS.668 and bin36.fa_assembly.RAST.CDS.666 and bin36.fa_assembly.RAST.CDS.1042 and bin36.fa_assembly.RAST.CDS.1038 and bin36.fa_assembly.RAST.CDS.1039 and bin36.fa_assembly.RAST.CDS.1041 and bin36.fa_assembly.RAST.CDS.1040 and bin36.fa_assembly.RAST.CDS.1037

3. phosphate-transporting ATPase, EC 3.6.3.27, 7.3.2.1
   H2O [cytosol] + ATP [cytosol] + Phosphate [extracellular space] => ADP [cytosol] + 2 Phosphate [cytosol] + H+ [cytosol]
   Genes: bin36.fa_assembly.RAST.CDS.897_mRNA and bin36.fa_assembly.RAST.CDS.894 and bin36.fa_assembly.RAST.CDS.895 and bin36.fa_assembly.RAST.CDS.894_mRNA and bin36.fa_assembly.RAST.CDS.895_mRNA and bin36.fa_assembly.RAST.CDS.896_mRNA and bin36.fa_assembly.RAST.CDS.893_mRNA and bin36.fa_assembly.RAST.CDS.896 and bin36.fa_assembly.RAST.CDS.897 and bin36.fa_assembly.RAST.CDS.893

4. Copper-transporting ATPase, EC 3.6.3.4, 3.6.3.-
   H2O [cytosol] + ATP [cytosol] + Cu2+ [cytosol] => ADP [cytosol] + Phosphate [cytosol] + Cu2+ [extracellular space] + H+ [cytosol]
   Genes: bin36.fa_assembly.RAST.CDS.1289 and bin36.fa_assembly.RAST.CDS.1290 and bin36.fa_assembly.RAST.CDS.1491

5. ATP phosphohydrolase (ferric-ion-transporting), EC 3.6.3.30
   H2O [cytosol] + ATP [cytosol] + fe3 [extracellular space] => ADP [cytosol] + Phosphate [cytosol] + H+ [cytosol] + fe3 [cytosol]
   Genes: bin36.fa_assembly.RAST.CDS.702_mRNA and bin36.fa_assembly.RAST.CDS.702

6. Mercury (Hg+2) ABC transporter (periplasm)
   H2O [cytosol] + ATP [cytosol] + Hg2+ [cytosol] => ADP [cytosol] + Phosphate [cytosol] + H+ [cytosol] + Hg2+ [extracellular space]
   Genes: bin36.fa_assembly.RAST.CDS.1289 and bin36.fa_assembly.RAST.CDS.1290 and bin36.fa_assembly.RAST.CDS.1491

7. O2 transport via diffusion
   O2 [extracellular space] => O2 [cytosol]

8. enterobactin Fe(III) binding (spontaneous)
   Enterobactin + fe3 <=> Fe-enterochlin  (extracellular space)

Subsystem: Inorganic Ion Transport and Metabolism